Cardiolipin Biosynthesis CL(18:0/18:0/18:2(9Z,12Z)/16:0) (SMP0093519, PW094540)

Organism: Rattus norvegicus
Category: Metabolic

Summary:
Cardiolipin (CL) is an important component of the inner mitochondrial membrane where it constitutes about 20% of the total lipid composition. It is essential for the optimal function of numerous enzymes that are involved in mitochondrial energy metabolism (Wikipedia). Cardiolipin biosynthesis occurs mainly in the mitochondria, but there also exists an alternative synthesis route for CDP-diacylglycerol that takes place in the endoplasmic reticulum. This second route may supplement this pathway. All membrane-localized enzymes are coloured dark green in the image. First, dihydroxyacetone phosphate (or glycerone phosphate) from glycolysis is used by the cytosolic enzyme glycerol-3-phosphate dehydrogenase [NAD(+)] to synthesize sn-glycerol 3-phosphate. Second, the mitochondrial outer membrane enzyme glycerol-3-phosphate acyltransferase esterifies an acyl-group to the sn-1 position of sn-glycerol 3-phosphate to form 1-acyl-sn-glycerol 3-phosphate (lysophosphatidic acid or LPA). Third, the enzyme 1-acyl-sn-glycerol-3-phosphate acyltransferase converts LPA into phosphatidic acid (PA or 1,2-diacyl-sn-glycerol 3-phosphate) by esterifying an acyl-group to the sn-2 position of the glycerol backbone. PA is then transferred to the inner mitochondrial membrane to continue cardiolipin synthesis. Fourth, magnesium-dependent phosphatidate cytidylyltransferase catalyzes the conversion of PA into CDP-diacylglycerol. Fifth, CDP-diacylglycerol--glycerol-3-phosphate 3-phosphatidyltransferase synthesizes phosphatidylglycerophosphate (PGP). Sixth, phosphatidylglycerophosphatase and protein-tyrosine phosphatase dephosphorylates PGP to form phosphatidylglycerol (PG). Last, cardiolipin synthase catalyzes the synthesis of cardiolipin by transferring a phosphatidyl group from a second CDP-diacylglycerol to PG. It requires a divalent metal cation cofactor.

Proteins:
Phosphatidate cytidylyltransferase (Cds2, G3V8W2); Phosphatidylglycerophosphatase and protein-tyrosine phosphatase 1 (Ptpmt1, G3V7B6); CDP-diacylglycerol--glycerol-3-phosphate 3-phosphatidyltransferase (Pgs1, D4A5W8); Cardiolipin synthase (CMP-forming) (Crls1, Q5U2V5); Glycerol-3-phosphate dehydrogenase [NAD(+)] (Gpd1l, D3ZAP9); Glycerol-3-phosphate acyltransferase 2, mitochondrial (Gpat2, D3ZI76); 1-acylglycerol-3-phosphate O-acyltransferase 1

Metabolites:
CDP-DG(18:0/18:0); CDP-DG(18:2(9Z,12Z)/16:0); CL(18:0/18:0/18:2(9Z,12Z)/16:0); Coenzyme A; Cytidine monophosphate; Cytidine triphosphate; Dihydroxyacetone phosphate; Glycerol 3-phosphate; Hydrogen Ion; LPA(18:0/0:0); NAD; NADH; PA(18:0/18:0); PG(18:0/18:0); PGP(18:0/18:0); Phosphate; Pyrophosphate; Stearoyl-CoA; Water

Steps:
1. NADH + Dihydroxyacetone phosphate + Hydrogen Ion => NAD + Glycerol 3-phosphate; enzyme: Glycerol-3-phosphate dehydrogenase [NAD(+)], cytoplasmic (Gpd1l)
2. Stearoyl-CoA + Glycerol 3-phosphate => Coenzyme A + LPA(18:0/0:0); enzyme: Glycerol-3-phosphate acyltransferase 2, mitochondrial (Gpat2)
3. Stearoyl-CoA + LPA(18:0/0:0) => Coenzyme A + PA(18:0/18:0); enzyme: 1-acylglycerol-3-phosphate O-acyltransferase 1
4. Transport: PA(18:0/18:0) [Mitochondrial Outer Membrane] => PA(18:0/18:0) [Mitochondrial Inner Membrane]
5. Cytidine triphosphate + PA(18:0/18:0) => Pyrophosphate + CDP-DG(18:0/18:0); enzyme: Phosphatidate cytidylyltransferase (Cds2); EC 2.7.7.41
6. CDP-DG(18:0/18:0) + Glycerol 3-phosphate => Cytidine monophosphate + PGP(18:0/18:0); enzyme: CDP-diacylglycerol--glycerol-3-phosphate 3-phosphatidyltransferase (Pgs1); EC 2.7.8.5
7. Water + PGP(18:0/18:0) => PG(18:0/18:0) + Phosphate; enzyme: Phosphatidylglycerophosphatase and protein-tyrosine phosphatase 1 (Ptpmt1)
8. PG(18:0/18:0) + CDP-DG(18:2(9Z,12Z)/16:0) => Cytidine monophosphate + CL(18:0/18:0/18:2(9Z,12Z)/16:0); enzyme: Cardiolipin synthase (CMP-forming) (Crls1)

Linked pathways:
Glycolysis via Dihydroxyacetone phosphate